Pseudomonas_fluorescens_PfO-1_SEED_model (yw595/SEED), a genome-scale metabolic model of Pseudomonas fluorescens: subsystems with one or two reactions

Threonine degradation
- L-Threonine <=> Glycine + Acetaldehyde in the cytosol. L-Threonine acetaldehyde-lyase (EC 4.1.2.5), encoded by (peg.4552) or (peg.4811).

Ribitol, Xylitol, Arabitol, Mannitol and Sorbitol utilization
- ATP + D-Lyxulose <=> ADP + D-Xylulose5-phosphate in the cytosol. ATP:D-xylulose 5-phosphotransferase (EC 2.7.1.17), encoded by peg.3082.
- NAD + D-Mannitol <=> NADH + H+ + D-Fructose in the cytosol. D-Mannitol:NAD+ 2-oxidoreductase (EC 1.1.1.11), encoded by peg.3164.

Butanol Biosynthesis
- (S)-3-Hydroxybutyryl-CoA <=> H2O + Crotonyl-CoA in the cytosol. (S)-3-Hydroxybutanoyl-CoA hydro-lyase (EC 4.2.1.17), encoded by (peg.3685) or (peg.3705) or (peg.470) or (peg.5381).
- NADH + H+ + Crotonyl-CoA => NAD + Butyryl-CoA in the cytosol. Butanoyl-CoA:(acceptor) 2,3-oxidoreductase (EC 1.3.1.44), encoded by (peg.2012) or (peg.2610 and peg.2612) or (peg.4343) or (peg.4442).

Trehalose Biosynthesis
- Maltose <=> TRHL in the cytosol. Maltose alpha-D-glucosylmutase (EC 5.4.99.16), encoded by peg.2828.

Methicillin resistance in Staphylococci
- ATP + meso-2,6-Diaminopimelate + UDP-N-acetylmuramoyl-L-alanyl-D-glutamate => ADP + Phosphate + H+ + UDP-N-acetylmuramoyl-L-alanyl-D-gamma-glutamyl-meso-2-6-diaminopimelate in the cytosol. UDP-N-acetylmuramoyl-L-alanyl-D-glutamate:meso-2,6- (EC 6.3.2.13), encoded by peg.4326.

Xylose utilization
- Xylose <=> D-Lyxulose in the cytosol. D-Xylose ketol-isomerase (EC 5.3.1.5), encoded by peg.1500.

Aromatic amino acid degradation
- O2 + Phenylpyruvate => CO2 + 2-Hydroxyphenylacetate in the cytosol. Phenylpyruvate:oxygen oxidoreductase (hydroxylating,decarboxylating) (EC 1.13.11.27), encoded by (peg.2748) or (peg.5066).
- O2 + L-Phenylalanine + Tetrahydrobiopterin => H2O + L-Tyrosine + Dihydrobiopterin in the cytosol. L-Phenylalanine,tetrahydrobiopterin:oxygen oxidoreductase (EC 1.14.16.1), encoded by peg.1318.

Fructose utilization
- ATP + D-fructose-1-phosphate <=> ADP + D-fructose-1,6-bisphosphate in the cytosol. ATP:D-fructose-1-phosphate 6-phosphotransferase (EC 2.7.1.56), encoded by peg.851.

Protein Acetylation and Deacetylation in Bacteria
- ATP + CoA + Acetate + H+ <=> PPi + AMP + Acetyl-CoA in the cytosol. Acetate:CoA ligase (AMP-forming) (EC 6.2.1.1), encoded by (peg.4744) or (peg.4904).

Di-Inositol-Phosphate biosynthesis
- H2O + Inositol 1-phosphate => Phosphate + H+ + L-Inositol in the cytosol. myo-Inositol 1-phosphate phosphahydrolase (EC 3.1.3.25), encoded by peg.4222.

Methylglyoxal Metabolism
- (R)-S-Lactoylglutathione <=> GSH + 2-Oxopropanal in the cytosol. (R)-S-Lactoylglutathione methylglyoxal-lyase (isomerizing) (EC 4.4.1.5), encoded by peg.2754.
- H2O + (R)-S-Lactoylglutathione => GSH + H+ + D-Lactate in the cytosol. S-(2-Hydroxyacyl)glutathione hydrolase (EC 3.1.2.6), encoded by peg.2343.

Protection from Reactive Oxygen Species
- 2 O2- => O2 + H2O2 in the cytosol. Superoxide:superoxide oxidoreductase (EC 1.15.1.1), encoded by (peg.5418) or (peg.908).
- 2 H2O2 => 2 H2O + O2 in the cytosol. hydrogen-peroxide:hydrogen-peroxide oxidoreductase (EC 1.11.1.21, 1.11.1.6), encoded by (peg.1328) or (peg.1379) or (peg.2387) or (peg.2808) or (peg.5047) or (peg.51) or (peg.5535).

Sucrose utilization
- ATP + D-Fructose <=> ADP + D-fructose-6-phosphate in the cytosol. ATP:D-fructose 6-phosphotransferase (EC 2.7.1.1), encoded by peg.3081.

Chitin and N-acetylglucosamine utilization
- H2O + N-Acetyl-D-glucosamine 6-phosphate <=> Acetate + D-Glucosamine phosphate in the cytosol. N-Acetyl-D-glucosamine-6-phosphate amidohydrolase (EC 3.5.1.25), encoded by peg.1063.
- H2O + D-Glucosamine phosphate => NH3 + D-fructose-6-phosphate in the cytosol. D-Glucosamine-6-phosphate ketol-isomerase(deaminating) (EC 3.5.99.6), encoded by peg.1062.

Calvin-Benson cycle
- Sedoheptulose 1,7-bisphosphate <=> Glycerone-phosphate + D-Erythrose4-phosphate in the cytosol. Sedoheptulose 1,7-bisphosphate D-glyceraldehyde-3-phosphate-lyase (EC 4.1.2.13), encoded by peg.4762.

Glyoxylate bypass
- 4-Hydroxy-2-oxoglutarate <=> Pyruvate + Glyoxalate in the cytosol. 4-Hydroxy-2-oxoglutarate glyoxylate-lyase (EC 4.1.3.16), encoded by peg.5114.
- H2O + Acetyl-CoA + Glyoxalate => CoA + H+ + L-Malate in the cytosol. L-Malate glyoxylate-lyase (CoA-acetylating) (EC 4.1.3.2), encoded by peg.4367.

Menaquinone and Phylloquinone Biosynthesis
- S-Adenosyl-L-methionine + Demethylphylloquinone => S-Adenosyl-homocysteine + H+ + Vitamin K1 in the cytosol. rxn04674 (EC 2.1.1.-), encoded by peg.1983.

Lipid A-Ara4N pathway ( Polymyxin resistance )
- H2O + 2 NAD + UDP-glucose <=> 2 NADH + 3 H+ + UDPglucuronate in the cytosol. UDPglucose:NAD+ oxidoreductase (EC 1.1.1.22), encoded by (peg.2424) or (peg.2608) or (peg.4075).

Fermentations: Mixed acid
- NAD + Ethanol <=> NADH + H+ + Acetaldehyde in the cytosol. Ethanol:NAD+ oxidoreductase (EC 1.1.1.1), encoded by (peg.1455) or (peg.2522) or (peg.2913) or (peg.4178) or (peg.642).
- Phosphate + Oxaloacetate + 2 H+ <=> H2O + CO2 + Phosphoenolpyruvate in the cytosol. Orthophosphate:oxaloacetate carboxyl-lyase (phosphorylating) (EC 4.1.1.31), encoded by peg.1126.

Glu-tRNA(Gln) transamidation
- ATP + L-Glutamate + H+ + tRNA-Glu => PPi + AMP + L-Glutamyl-tRNA-Glu in the cytosol. L-Glutamate:tRNA(Glu) ligase (AMP-forming) (EC 6.1.1.24), encoded by peg.2180.

tRNA modification Archaea Henri
- H2O + GTP => Formate + H+ + 7,8-Dihydroneopterin 3'-triphosphate in the cytosol. GTP 7,8-8,9-dihydrolase (EC 3.5.4.16), encoded by (peg.1816) or (peg.4775) or (peg.948).

Alanine biosynthesis
- L-Alanine <=> D-Alanine in the cytosol. L-Alanine racemase (EC 5.1.1.1), encoded by peg.5725.
- 2-Oxoglutarate + L-Valine <=> L-Glutamate + 3-Methyl-2-oxobutanoate in the cytosol. L-Valine:2-oxoglutarate aminotransferase (EC 2.6.1.6), encoded by peg.3660.

Quinate degradation
- Pyrroloquinoline-quinone + Quinate => 5-Dehydroquinate + PQQH2 in the cytosol. Quinate:pyrroloquinoline-quinone 5-oxidoreductase (EC 1.1.99.25), encoded by peg.3503.

Teichoic and lipoteichoic acids biosynthesis
- H2O + Bactoprenyl diphosphate => Phosphate + H+ + Undecaprenylphosphate in the cytosol. Undecaprenyl-diphosphate phosphohydrolase (EC 3.6.1.27), encoded by (peg.2895) or (peg.3260).

Alginate metabolism
- H2O + 2 NAD + GDP-mannose <=> 2 NADH + 3 H+ + GDP-D-mannuronate in the cytosol. GDP-D-mannose:NAD+ 6-oxidoreductase (EC 1.1.1.132), encoded by peg.1017.

D-ribose utilization
- ATP + D-Ribose <=> ADP + ribose-5-phosphate in the cytosol. ATP:D-ribose 5-phosphotransferase (EC 2.7.1.15), encoded by peg.2264.
- ribose-5-phosphate <=> D-Ribulose5-phosphate in the cytosol. D-Ribose-5-phosphate ketol-isomerase (EC 5.3.1.6), encoded by peg.5349.

Carotenoids
- Isopentenyldiphosphate + DMAPP => PPi + Geranyldiphosphate in the cytosol. Dimethylallyl-diphosphate:isopentenyl-diphosphate (EC 2.5.1.10), encoded by peg.5344.
- Isopentenyldiphosphate + Geranyldiphosphate => PPi + Farnesyldiphosphate in the cytosol. Geranyl-diphosphate:isopentenyl-diphosphate geranyltrans-transferase (EC 2.5.1.10), encoded by peg.5344.

Fermentations: Lactate
- NAD + D-Lactate <=> NADH + Pyruvate + H+ in the cytosol. (R)-Lactate:NAD+ oxidoreductase (EC 1.1.1.28), encoded by peg.4481.

Lactose and Galactose Uptake and Utilization
- D-Glucose <=> beta-D-Glucose in the cytosol. alpha-D-Glucose 1-epimerase (EC 5.1.3.3), encoded by peg.3147.

Beta-Glucoside Metabolism
- H2O + CELB <=> 2 beta-D-Glucose in the cytosol. beta-D-Glucoside glucohydrolase (EC 3.2.1.21), encoded by peg.629.

One-carbon metabolism by tetrahydropterines
- H2O + 10-Formyltetrahydrofolate => Formate + H+ + Tetrahydrofolate in the cytosol. 10-Formyltetrahydrofolate amidohydrolase (EC 3.5.1.10), encoded by (peg.4545) or (peg.5305).
- ATP + 5-Formyltetrahydrofolate => ADP + Phosphate + 5-10-Methenyltetrahydrofolate in the cytosol. 5-Formyltetrahydrofolate cyclo-ligase (ADP-forming) (EC 6.3.3.2), encoded by peg.5548.

N-linked Glycosylation in Bacteria
- UDP-glucose <=> UDP-galactose in the cytosol. UDPglucose 4-epimerase (EC 5.1.3.2), encoded by (peg.3367) or (peg.3559) or (peg.3884) or (peg.3982) or (peg.5443).

Urea decomposition
- ATP + Urea + H2CO3 => ADP + Phosphate + H+ + Allophanate in the cytosol. Urea:carbon-dioxide ligase (ADP-forming) (EC 6.3.4.6), encoded by peg.678.

Glutathione synthesis
- ATP + L-Glutamate + L-Cysteine => ADP + Phosphate + H+ + gamma-Glutamylcysteine in the cytosol. L-Glutamate:L-cysteine gamma-ligase (ADP-forming) (EC 6.3.2.2), encoded by peg.451.
- ATP + Glycine + gamma-Glutamylcysteine => ADP + Phosphate + GSH + H+ in the cytosol. gamma-L-Glutamyl-L-cysteine:glycine ligase (ADP-forming) (EC 6.3.2.3), encoded by peg.4977.

Glycerolipid and Glycerophospholipid Metabolism in Bacteria
- NAD + Glycerol <=> NADH + H+ + D-Glyceraldehyde in the cytosol. Glycerol:NAD+ oxidoreductase (EC 1.1.1.2), encoded by (peg.1455) or (peg.2522) or (peg.2913) or (peg.4178) or (peg.642).
- H2O + NAD + D-Glyceraldehyde <=> NADH + 2 H+ + Glycerate in the cytosol. D-Glyceraldehyde:NAD+ oxidoreductase (EC 1.2.1.3), encoded by (peg.1347) or (peg.1508) or (peg.2634) or (peg.5094) or (peg.5144) or (peg.5328) or (peg.5735).

Siderophore enterobactin biosynthesis and ferric enterbactin transport
- H2O + Isochorismate => Pyruvate + 2,3-Dihydroxy-2,3-dihydrobenzoate in the cytosol. Isochorismate pyruvate-hydrolase (EC 3.3.2.1), encoded by (peg.1272) or (peg.1819) or (peg.2485) or (peg.2716) or (peg.4029) or (peg.5525).

Serine-glyoxylate cycle
- H2O + 5-10-Methenyltetrahydrofolate <=> H+ + 10-Formyltetrahydrofolate in the cytosol. 5,10-Methenyltetrahydrofolate 5-hydrolase(decyclizing) (EC 6.3.4.3), encoded by peg.3038.

Propanediol utilization
- Phosphate + H+ + Propionyl-CoA <=> CoA + Propionyl phosphate in the cytosol. acetyl-CoA:phosphate acetyltransferase (EC 2.3.1.8), encoded by peg.937.

Formate dehydrogenase
- NAD + Formate => NADH + CO2 in the cytosol. Formate:NAD+ oxidoreductase (EC 1.2.1.2), encoded by (peg.2255) or (peg.3402 and peg.3403 and peg.5737) or (peg.473 and peg.474).

Ethanolamine utilization
- Aminoethanol => NH3 + Acetaldehyde in the cytosol. Ethanolamine ammonia-lyase (EC 4.3.1.7), encoded by peg.5330 and peg.5331.

tRNA processing
- Uracil + ribose-5-phosphate <=> H2O + Pseudouridine 5'-phosphate in the cytosol. Uracil hydro-lyase (adding D-ribose 5-phosphate) (EC 4.2.1.70), encoded by (peg.1311 and peg.1770 and peg.4423 and peg.4842 and peg.676) or (peg.2215 and peg.838).

Succinate dehydrogenase
- FAD + Succinate <=> Fumarate + FADH2 in the cytosol. Succinate:(acceptor) oxidoreductase (EC 1.3.99.1), encoded by peg.1688 and peg.1689 and peg.1690 and peg.1691.

Terminal cytochrome C oxidases
- O2 + 4 H+ + 4 Cytochrome c2+ <=> 2 H2O + 4 Cytochrome c3+ in the cytosol. Ferrocytochrome-c:oxygen oxidoreductase (EC 1.9.3.1), encoded by (peg.2023 and peg.2024 and peg.2025 and peg.2026 and peg.2027 and peg.2028 and peg.2029 and peg.2030) or (peg.547) or (peg.62 and peg.64 and peg.65).

D-Galacturonate Utilization
- ATP + 2-keto-3-deoxygluconate <=> ADP + 2-Keto-3-deoxy-6-phosphogluconate in the cytosol. ATP:2-dehydro-3-deoxy-D-gluconate 6-phosphotransferase (EC 2.7.1.178, 2.7.1.45), encoded by peg.3537.

Transport of Nickel and Cobalt
- H2O + 2 H+ + Urea => CO2 + 2 NH3 in the cytosol. Urea amidohydrolase (EC 3.5.1.5), encoded by peg.262 and peg.263 and peg.266 and peg.267 and peg.244 and peg.243 and peg.242.

Glyoxylate Synthesis
- Isocitrate <=> Succinate + Glyoxalate in the cytosol. Isocitrate glyoxylate-lyase (EC 4.1.3.1), encoded by peg.4138.